# phospholipid biosynthesis CL(16:1(9Z)/15:0cyclo/16:1(9Z)/16:0) (PW001452)

Organism: Escherichia coli K-12 MG1655
Source: ECMDB

## Proteins
1-acyl-sn-glycerol-3-phosphate acyltransferase (plsC, b3018, P26647); Acyl carrier protein (acpP, b1094, P0A6A8); CDP-diacylglycerol--glycerol-3-phosphate 3-phosphatidyltransferase (pgsA, b1912, P0ABF8); CDP-diacylglycerol--serine O-phosphatidyltransferase (pssA, b2585, P23830); Cardiolipin synthase (cls, b1249, P0A6H8); Cardiolipin synthase C (clsC, b1046, P75919); Glycerol-3-phosphate acyltransferase (plsB, b4041, P0A7A7); Glycerol-3-phosphate dehydrogenase [NAD(P)+] (gpsA, b3608, P0A6S7); Phosphatidate cytidylyltransferase (cdsA, b0175, P0ABG1); Phosphatidylglycerophosphatase A (pgpA, b0418, P18200); Phosphatidylglycerophosphatase B (pgpB, b1278, P0A924); Phosphatidylserine decarboxylase proenzyme (psd, b4160, P0A8K1); Putative cardiolipin synthase ybhO (ybhO, b0789, P0AA84)

## Metabolites
CDP-DG(19:1(9Z)/18:1(9Z)); CL(16:1(9Z)/15:0cyclo/16:1(9Z)/16:0); Carbon dioxide; Coenzyme A; Cytidine monophosphate; Cytidine triphosphate; DG(19:1(9Z)/18:1(9Z)/0:0); Dihydroxyacetone phosphate; Ethanolamine; Glycerol; Glycerol 3-phosphate; Hydrogen ion; L-Serine; LPA(18:1(9Z)/0:0); NADP; NADPH; Octadecenoyl-CoA (N-C18:1CoA); PE(15:0/16:0); PG(16:1(9Z)/16:1(9Z)); PGP(16:1(9Z)/16:1(9Z)); PGP(18:1(9Z)/18:1(9Z)); PS(16:0/16:0); PS(19:iso/18:1(9Z)); Phosphate; Pyrophosphate; Stearoyl-CoA; Water

## Reactions of these enzymes among the pathway's metabolites
1. Dihydroxyacetone phosphate + Hydrogen Ion + NADPH => NADP + Glycerol 3-phosphate; enzyme: Glycerol-3-phosphate dehydrogenase [NAD(P)+] (gpsA)
2. DG(19:1(9Z)/18:1(9Z)/0:0) + Hydrogen Ion + Cytidine triphosphate => Pyrophosphate + CDP-DG(19:1(9Z)/18:1(9Z)); enzyme: Phosphatidate cytidylyltransferase (cdsA)
3. CDP-DG(19:1(9Z)/18:1(9Z)) + Glycerol 3-phosphate => Hydrogen Ion + Cytidine monophosphate + PGP(18:1(9Z)/18:1(9Z)); enzyme: CDP-diacylglycerol--glycerol-3-phosphate 3-phosphatidyltransferase (pgsA)
4. Water + PGP(16:1(9Z)/16:1(9Z)) => Phosphate + PG(16:1(9Z)/16:1(9Z)); enzyme: Phosphatidylglycerophosphatase A (pgpA), Phosphatidylglycerophosphatase B (pgpB)
5. PS(16:0/16:0) + Hydrogen Ion => PE(15:0/16:0) + Carbon dioxide; enzyme: Phosphatidylserine decarboxylase proenzyme (psd)